Lysine metabolism in Streptococcus cristatus ATCC 51100
Subsystem of AGORA 1.03 Streptococcus cristatus ATCC 51100, a genome-scale metabolic model of Streptococcus cristatus ATCC 51100. It holds 8 reactions and 4 genes.

reaction | equation | compartment | EC | gene rule | PMID
Lysine biosynthesis AAA pathway 2/AcetylCoA to Lysine | N2-Acetyl-L-aminoadipyl-delta-phosphate + NADPH => N2-Acetyl-L-aminoadipate semialdehyde + NADP+ + phosphate | cytosol | - | g.3631.peg.29 | -
N-acetyl-L,L-diaminopimelate deacetylase irreversible | H2O + N6-Acetyl-LL-2,6-diaminoheptanedioate => LL-2,6-Diaminoheptanedioate + acetate | cytosol | - | g.3631.peg.1221 | -
diaminopimelate epimerase | LL-2,6-Diaminoheptanedioate <=> meso-2,6-Diaminoheptanedioate | cytosol | 5.1.1.7 | - | -
diaminopimelate decarboxylase | meso-2,6-Diaminoheptanedioate + H+ => CO2 + L-lysinium(1+) | cytosol | 4.1.1.20 | g.3631.peg.1297 | -
Dihydrodipicolinate reductase (NADPH), reversible | 2,3-Dihydrodipicolinate + H+ + NADPH <=> NADP+ + 2,3,4,5-Tetrahydrodipicolinate | cytosol | - | - | -
L,L-diaminopimelate aminotransferase (irreversible) | L-glutamate(1-) + H2O + H+ + 2,3,4,5-Tetrahydrodipicolinate => LL-2,6-Diaminoheptanedioate + 2-Oxoglutarate | cytosol | - | - | -
Acetyl-L,L-diaminopimelate aminotransferase | 2-Oxoglutarate + N6-Acetyl-LL-2,6-diaminoheptanedioate <=> N Acetyl L 2 amino 6 oxopimelate + L-glutamate(1-) | cytosol | - | g.3631.peg.1445 | -
L-2-Amino-6-oxopimelate conversion to 2,3,4,5-Tetrahydrodipicolinate (spontaneous) | L-2-Amino-6-oxopimelate => H2O + H+ + 2,3,4,5-Tetrahydrodipicolinate | cytosol | - | unknown gene | -

Genes: g.3631.peg.29, g.3631.peg.1445, g.3631.peg.1221, g.3631.peg.1297